One subsystem of Fischerella-sp-NIES-3754 (paromita98/RECONSTRUCTION-OF-GENOME-SCALE-METABOLIC-MODEL), a genome-scale metabolic model of an organism or community that the file does not name: 5 reactions and 1 gene.

- H+ + Octadecanal => CO + Heptadecane in the cytosol. Octadecanal alkane-lyase (EC 4.1.99.5), encoded by NZ_AP017305_1_693457_694149.
- ATP + ACP + Myristic acid => PPi + H+ + AMP + Myristoyl-ACP in the cytosol. myristate-[acyl-carrier-protein] ligase (EC 6.2.1.20), no gene assigned.
- ATP + ACP + ddca => PPi + H+ + AMP + Dodecanoyl-ACP in the cytosol. laurate-[acyl-carrier-protein] ligase (EC 6.2.1.20), no gene assigned.
- ATP + ACP + Decanoate => PPi + H+ + AMP + Decanoyl-ACP in the cytosol. acyl-[acyl-carrier-protein] synthetase  (n-C10:0) (EC 6.2.1.20), no gene assigned.
- ATP + ACP + octanoate => PPi + H+ + AMP + Octanoyl-ACP in the cytosol. acyl-[acyl-carrier-protein] synthetase  (n-C8:0) (EC 6.2.1.20), no gene assigned.

Subsystem: alkane biosynthesis I